Metabolic pathways - Martelella sp. AD-3 (part 5 of 8)
KEGG pathway maad01100
Organism: Martelella sp. AD-3 (Prokaryotes > Bacteria > Alphaproteobacteria > Martelella)
Genes are placed on KEGG's reference pathway by orthology. The organism may not use every step.

## Further reactions
- (S)-3-Hydroxyoctanoyl-CoA <=> 3-Oxooctanoyl-CoA. (S)-3-Hydroxyoctanoyl-CoA + NAD+ <=> 3-Oxooctanoyl-CoA + NADH + H+ (R04745, EC 1.1.1.35). Catalysed by 3-hydroxyacyl-CoA dehydrogenase: AZF01_17535, AZF01_20745.
- (S)-Hydroxyhexanoyl-CoA <=> 3-Oxohexanoyl-CoA. (S)-Hydroxyhexanoyl-CoA + NAD+ <=> 3-Oxohexanoyl-CoA + NADH + H+ (R04748, EC 1.1.1.35). Catalysed by 3-hydroxyacyl-CoA dehydrogenase: AZF01_17535, AZF01_20745.
- 3-Oxohexanoyl-CoA <=> Butanoyl-CoA + Acetyl-CoA. Acetyl-CoA + Butanoyl-CoA <=> CoA + 3-Oxohexanoyl-CoA (R01177, EC 2.3.1.9). Catalysed by acetyl-CoA C-acetyltransferase: AZF01_03795, AZF01_22050.
- Crotonoyl-CoA <=> (S)-3-Hydroxybutanoyl-CoA. (S)-3-Hydroxybutanoyl-CoA <=> Crotonoyl-CoA + H2O (R03026, EC 4.2.1.150). Catalysed by short-chain-enoyl-CoA hydratase: AZF01_19835.
- (S)-3-Hydroxybutanoyl-CoA <=> Acetoacetyl-CoA. (S)-3-Hydroxybutanoyl-CoA + NAD+ <=> Acetoacetyl-CoA + NADH + H+ (R01975, EC 1.1.1.35). Catalysed by 3-hydroxyacyl-CoA dehydrogenase: AZF01_17535, AZF01_20745.
- Propenoyl-CoA <=> Propanoyl-CoA. Propanoyl-CoA + NADP+ <=> Propenoyl-CoA + NADPH + H+ (R00919, EC 1.3.1.-). Catalysed by acrylyl-CoA reductase (NADPH): AZF01_10245.
- Pyruvate <=> Oxaloacetate. ATP + Pyruvate + HCO3- <=> ADP + Orthophosphate + Oxaloacetate (R00344, EC 6.4.1.1). Catalysed by pyruvate carboxylase: AZF01_20210.
- 2-Oxoglutarate <=> L-Glutamate. L-Glutamate + NADP+ + H2O <=> 2-Oxoglutarate + Ammonia + NADPH + H+ (R00248, EC 1.4.1.13). Catalysed by glutamate synthase (NADPH) large chain: AZF01_02975; glutamate synthase (NADPH) small chain: gltD (AZF01_02980).
- 5'-Methylthioadenosine <=> 5-Methylthio-D-ribose. 5'-Methylthioadenosine + H2O <=> Adenine + 5-Methylthio-D-ribose (R01401, EC 3.2.2.9). Catalysed by adenosylhomocysteine nucleosidase: AZF01_13890.
- 5'-Methylthioadenosine <=> S-Methyl-5-thio-D-ribose 1-phosphate. 5'-Methylthioadenosine + Orthophosphate <=> Adenine + S-Methyl-5-thio-D-ribose 1-phosphate (R01402, EC 2.4.2.28). Catalysed by purine-nucleoside/S-methyl-5'-thioadenosine phosphorylase / adenosine deaminase: AZF01_02830.
- Geranylgeranyl diphosphate <=> Prephytoene diphosphate. 2 Geranylgeranyl diphosphate <=> Diphosphate + Prephytoene diphosphate (R02065, EC 2.5.1.32). Catalysed by 15-cis-phytoene synthase: AZF01_06740.
- Prephytoene diphosphate <=> 15-cis-Phytoene. Prephytoene diphosphate <=> Diphosphate + 15-cis-Phytoene (R04218, EC 2.5.1.32). Catalysed by 15-cis-phytoene synthase: AZF01_06740.
- trans-Anhydromevalonate 5-phosphate <=> Isopentenyl phosphate. trans-Anhydromevalonate 5-phosphate <=> Isopentenyl phosphate + CO2 (R12895, EC 4.1.1.126). Catalysed by flavin prenyltransferase: AZF01_03605.
- (5S,6S)-6-Amino-5-hydroxycyclohexa-1,3-diene-1-carboxylate <=> (1R,6S)-6-Amino-5-oxocyclohex-2-ene-1-carboxylate (R09707, EC 5.3.3.17). Catalysed by trans-2,3-dihydro-3-hydroxyanthranilate isomerase: AZF01_10800.
- 5-Oxopentanoate <=> Glutarate. 5-Oxopentanoate + NAD+ + H2O <=> Glutarate + NADH + H+ (R02401, EC 1.2.1.20). Catalysed by succinate-semialdehyde dehydrogenase / glutarate-semialdehyde dehydrogenase: AZF01_01580, gabD, AZF01_17685.
- Delta1-Piperideine-2-carboxylate <=> L-Pipecolate. L-Pipecolate + NADP+ <=> Delta1-Piperideine-2-carboxylate + NADPH + H+ (R02203, EC 1.5.1.21). Catalysed by delta1-piperideine-2-carboxylate reductase: AZF01_00795.
- Hydrogenobyrinate a,c diamide <=> Cob(II)yrinate a,c diamide. Hydrogenobyrinate a,c diamide + Cobalt ion + ATP + H2O <=> Cob(II)yrinate a,c diamide + Orthophosphate + ADP + H+ (R05227, EC 6.6.1.2). Catalysed by cobaltochelatase CobS: AZF01_01490; cobaltochelatase CobT: AZF01_01485.
- Hydroxypyruvate <=> D-Glycerate. D-Glycerate + NAD+ <=> Hydroxypyruvate + NADH + H+ (R01388, EC 1.1.1.26, 1.1.1.81). Catalysed by glyoxylate reductase: AZF01_16960; glyoxylate/hydroxypyruvate reductase: AZF01_00085.
- D-Glycerate <=> 2-Phospho-D-glycerate. D-Glycerate + ATP <=> 2-Phospho-D-glycerate + ADP (R08572, EC 2.7.1.165). Catalysed by glycerate 2-kinase: AZF01_03535.
- 2-Phosphoglycolate <=> Glycolate. 2-Phosphoglycolate + H2O <=> Glycolate + Orthophosphate (R01334, EC 3.1.3.18). Catalysed by phosphoglycolate phosphatase: AZF01_09020, AZF01_09025, AZF01_11285, AZF01_21595.
- Glycolate + Oxygen <=> Glyoxylate + Hydrogen peroxide (R00475, EC 1.1.3.15). Catalysed by glycolate dehydrogenase FAD-linked subunit: AZF01_13025; glycolate dehydrogenase FAD-binding subunit: AZF01_13030; glycolate dehydrogenase iron-sulfur subunit: AZF01_13040.
- Hydroxypyruvate <=> D-Glycerate. D-Glycerate + NADP+ <=> Hydroxypyruvate + NADPH + H+ (R01392, EC 1.1.1.79, 1.1.1.81). Catalysed by glyoxylate/hydroxypyruvate reductase: AZF01_00085.
- Uridine <=> alpha-D-Ribose 1-phosphate. Uridine + Orthophosphate <=> Uracil + alpha-D-Ribose 1-phosphate (R01876, EC 2.4.2.3). Catalysed by uridine phosphorylase: AZF01_04480.
- Demethylmenaquinol <=> Menaquinol. Demethylmenaquinol + S-Adenosyl-L-methionine <=> Menaquinol + S-Adenosyl-L-homocysteine (R09736, EC 2.1.1.163). Catalysed by demethylmenaquinone methyltransferase / 2-methoxy-6-polyprenyl-1,4-benzoquinol methylase: AZF01_13935.
- 2-Polyprenyl-6-methoxyphenol <=> 2-Methoxy-6-all-trans-polyprenyl-1,4-benzoquinol. 2-Polyprenyl-6-methoxyphenol + Oxygen <=> 2-Methoxy-6-all-trans-polyprenyl-1,4-benzoquinol + H2O (R12658, EC 1.14.13.-). Catalysed by 2-octaprenyl-6-methoxyphenol hydroxylase: AZF01_03360, AZF01_09885.
- Xylitol <=> D-Xylulose. Xylitol + NAD+ <=> D-Xylulose + NADH + H+ (R01896, EC 1.1.1.14). Catalysed by L-iditol 2-dehydrogenase: AZF01_17950, AZF01_21800.
- D-Xylulose <=> D-Xylulose 5-phosphate. ATP + D-Xylulose <=> ADP + D-Xylulose 5-phosphate (R01639, EC 2.7.1.17). Catalysed by xylulokinase: AZF01_02460, AZF01_14610, AZF01_15770, AZF01_19080.
- (GlcA)2 (GlcNAc)1 (S)1 <=> (GlcA)1 (GlcNAc)1 (S)1. G13040 + H2O <=> G09660 + D-Glucuronate (R07818, EC 3.2.1.31). Catalysed by beta-glucuronidase: AZF01_01295.
- Coproporphyrin III <=> Fe-coproporphyrin III. Fe-coproporphyrin III + 2 H+ <=> Coproporphyrin III + Fe2+ (R11329, EC 4.99.1.9). Catalysed by protoporphyrin/coproporphyrin ferrochelatase: hemH.
- Glycine <=> Iminoglycine. Glycine + Oxygen <=> Iminoglycine + Hydrogen peroxide (R07463, EC 1.4.3.19). Catalysed by glycine oxidase: AZF01_03830.
- L-Leucine <=> 4-Methyl-2-oxopentanoate. L-Leucine + 2-Oxoglutarate <=> 4-Methyl-2-oxopentanoate + L-Glutamate (R01090, EC 2.6.1.42). Catalysed by branched-chain amino acid aminotransferase: AZF01_13470.
- Oxaloacetate <=> Phosphoenolpyruvate. ATP + Oxaloacetate <=> ADP + Phosphoenolpyruvate + CO2 (R00341, EC 4.1.1.49). Catalysed by phosphoenolpyruvate carboxykinase (ATP): AZF01_19605.
- L-Galactose <=> L-Galactono-1,4-lactone. L-Galactose + NAD+ <=> L-Galactono-1,4-lactone + NADH + H+ (R07675, EC 1.1.1.122). Catalysed by D-threo-aldose 1-dehydrogenase: AZF01_21955.
- Oxaloacetate <=> L-Aspartate. L-Aspartate + 2-Oxoglutarate <=> Oxaloacetate + L-Glutamate (R00355, EC 2.6.1.1). Catalysed by aspartate aminotransferase: AZF01_04655.
- Biphenyl <=> cis-2,3-Dihydro-2,3-dihydroxybiphenyl. Biphenyl + Oxygen + NADH + H+ <=> cis-2,3-Dihydro-2,3-dihydroxybiphenyl + NAD+ (R05263, EC 1.14.12.18). Catalysed by biphenyl 2,3-dioxygenase subunit alpha: AZF01_18230; biphenyl 2,3-dioxygenase subunit beta: AZF01_18225; biphenyl 2,3-dioxygenase ferredoxin component: AZF01_18220.
- Biphenyl <=> cis-2,3-Dihydro-2,3-dihydroxybiphenyl. Biphenyl + Oxygen + NADPH + H+ <=> cis-2,3-Dihydro-2,3-dihydroxybiphenyl + NADP+ (R05264, EC 1.14.12.18). Catalysed by biphenyl 2,3-dioxygenase subunit alpha: AZF01_18230; biphenyl 2,3-dioxygenase subunit beta: AZF01_18225; biphenyl 2,3-dioxygenase ferredoxin component: AZF01_18220.
- cis-2,3-Dihydro-2,3-dihydroxybiphenyl <=> Biphenyl-2,3-diol. cis-2,3-Dihydro-2,3-dihydroxybiphenyl + NAD+ <=> Biphenyl-2,3-diol + NADH + H+ (R05239, EC 1.3.1.56). Catalysed by cis-2,3-dihydrobiphenyl-2,3-diol dehydrogenase: AZF01_18215.
- 4-Chlorobiphenyl <=> cis-2,3-Dihydro-2,3-dihydroxy-4'-chlorobiphenyl. 4-Chlorobiphenyl + Oxygen + NADH + H+ <=> cis-2,3-Dihydro-2,3-dihydroxy-4'-chlorobiphenyl + NAD+ (R05261, EC 1.14.12.18). Catalysed by biphenyl 2,3-dioxygenase subunit alpha: AZF01_18230; biphenyl 2,3-dioxygenase subunit beta: AZF01_18225; biphenyl 2,3-dioxygenase ferredoxin component: AZF01_18220.
- 4-Chlorobiphenyl <=> cis-2,3-Dihydro-2,3-dihydroxy-4'-chlorobiphenyl. 4-Chlorobiphenyl + Oxygen + NADPH + H+ <=> cis-2,3-Dihydro-2,3-dihydroxy-4'-chlorobiphenyl + NADP+ (R05262, EC 1.14.12.18). Catalysed by biphenyl 2,3-dioxygenase subunit alpha: AZF01_18230; biphenyl 2,3-dioxygenase subunit beta: AZF01_18225; biphenyl 2,3-dioxygenase ferredoxin component: AZF01_18220.
- cis-2,3-Dihydro-2,3-dihydroxy-4'-chlorobiphenyl <=> 2,3-Dihydroxy-4'-chlorobiphenyl. cis-2,3-Dihydro-2,3-dihydroxy-4'-chlorobiphenyl + NAD+ <=> 2,3-Dihydroxy-4'-chlorobiphenyl + NADH + H+ (R05241, EC 1.3.1.56). Catalysed by cis-2,3-dihydrobiphenyl-2,3-diol dehydrogenase: AZF01_18215.
- Glycine <=> 5-Aminolevulinate. Succinyl-CoA + Glycine <=> 5-Aminolevulinate + CoA + CO2 (R00830, EC 2.3.1.37). Catalysed by 5-aminolevulinate synthase: AZF01_14210.
- N-Acetyl-L-citrulline <=> L-Citrulline. N-Acetyl-L-citrulline + H2O <=> Acetate + L-Citrulline (R09107, EC 3.5.1.16). Catalysed by acetylornithine deacetylase: AZF01_00745.
- Anthraniloyl-CoA <=> 2-Methylquinolin-4-ol. Anthraniloyl-CoA + 2 Malonyl-CoA <=> 2-Methylquinolin-4-ol + 3 CO2 + 3 CoA (R12049, EC 2.3.1.-). Catalysed by acyl carrier protein: AZF01_10390.
- Indoleglycerol phosphate <=> Indole. Indoleglycerol phosphate <=> Indole + D-Glyceraldehyde 3-phosphate (R02340, EC 4.2.1.20). Catalysed by tryptophan synthase alpha chain: trpA; tryptophan synthase beta chain: AZF01_19915.
- 2-Dehydropantoate <=> (R)-Pantoate. (R)-Pantoate + NADP+ <=> 2-Dehydropantoate + NADPH + H+ (R02472, EC 1.1.1.169). Catalysed by 2-dehydropantoate 2-reductase: AZF01_02020.
- Acetate <=> Acetyl-CoA. ATP + Acetate + CoA <=> AMP + Diphosphate + Acetyl-CoA (R00235, EC 6.2.1.1). Catalysed by acetyl-CoA synthetase: AZF01_20245.
- 2-Aminomuconate semialdehyde <=> 2-Aminomuconate. 2-Aminomuconate semialdehyde + NAD+ + H2O <=> 2-Aminomuconate + H+ + NADH (R03889, EC 1.2.1.32). Catalysed by aminomuconate-semialdehyde/2-hydroxymuconate-6-semialdehyde dehydrogenase: AZF01_08290.
- 5,10-Methylenetetrahydrofolate <=> 5-Methyltetrahydrofolate. 5-Methyltetrahydrofolate + NAD+ <=> 5,10-Methylenetetrahydrofolate + NADH + H+ (R07168, EC 1.5.1.54). Catalysed by methylenetetrahydrofolate reductase (NADH): AZF01_10200, AZF01_20355.
- 5-Aminopentanal <=> 5-Aminopentanoate. 5-Aminopentanal + NAD+ + H2O <=> 5-Aminopentanoate + NADH + H+ (R12215, EC 1.2.1.19). Catalysed by aminobutyraldehyde dehydrogenase: AZF01_16465.
- Thiamin monophosphate <=> Thiamine. Thiamin monophosphate + H2O <=> Thiamine + Orthophosphate (R02135, EC 3.1.3.1). Catalysed by alkaline phosphatase: AZF01_14890.
- Thiamine <=> Thiamin diphosphate. ATP + Thiamine <=> AMP + Thiamin diphosphate (R00619, EC 2.7.6.2). Catalysed by thiamine pyrophosphokinase: AZF01_16745.
- 2-trans,6-trans-Farnesal <=> Farnesoic acid. 2-trans,6-trans-Farnesal + NAD+ + H2O <=> Farnesoic acid + NADH + H+ (R08146, EC 1.2.1.3). Catalysed by aldehyde dehydrogenase (NAD+): AZF01_03355, AZF01_07225, AZF01_14455.
- Dethiobiotin <=> Biotin. Dethiobiotin + Sulfur donor + 2 S-Adenosyl-L-methionine + 2 e- + 2 H+ <=> Biotin + 2 L-Methionine + 2 5'-Deoxyadenosine (R01078, EC 2.8.1.6). Catalysed by biotin synthase: AZF01_13840.
- 2-Hydroxychromene-2-carboxylate <=> trans-o-Hydroxybenzylidenepyruvate. trans-o-Hydroxybenzylidenepyruvate <=> 2-Hydroxychromene-2-carboxylate (R05137, EC 5.99.1.4). Catalysed by 2-hydroxychromene-2-carboxylate isomerase: AZF01_18320.
- trans-o-Hydroxybenzylidenepyruvate <=> Salicylaldehyde. Salicylaldehyde + Pyruvate <=> trans-o-Hydroxybenzylidenepyruvate + H2O (R05136, EC 4.1.2.45). Catalysed by trans-o-hydroxybenzylidenepyruvate hydratase-aldolase: AZF01_18315.
- L-Threonine <=> 2-Oxobutanoate. L-Threonine <=> 2-Oxobutanoate + Ammonia (R00996, EC 4.3.1.19). Catalysed by threonine dehydratase: AZF01_06055.
- S-Adenosyl-L-homocysteine <=> S-Ribosyl-L-homocysteine. S-Adenosyl-L-homocysteine + H2O <=> S-Ribosyl-L-homocysteine + Adenine (R00194, EC 3.2.2.9). Catalysed by adenosylhomocysteine nucleosidase: AZF01_13890.
- N-Acetyl-D-mannosamine <=> N-Acetyl-D-mannosamine 6-phosphate. ATP + N-Acetyl-D-mannosamine <=> ADP + N-Acetyl-D-mannosamine 6-phosphate (R02705, EC 2.7.1.60). Catalysed by N-acetylmannosamine-6-phosphate 2-epimerase / N-acetylmannosamine kinase: AZF01_01970.
- Ammonia <=> L-Glutamine. ATP + L-Glutamate + Ammonia <=> ADP + Orthophosphate + L-Glutamine (R00253, EC 6.3.1.2). Catalysed by glutamine synthetase: AZF01_06275, glnA (AZF01_09805), AZF01_15050.
- (2R)-3-Sulfolactate <=> 3-Sulfopyruvate. (2R)-3-Sulfolactate + NAD+ <=> 3-Sulfopyruvate + NADH + H+ (R07136, EC 1.1.1.37). Catalysed by malate dehydrogenase: AZF01_04145.
- Sedoheptulose 7-phosphate <=> D-glycero-beta-D-manno-Heptose 7-phosphate (R05645, EC 5.3.1.28). Catalysed by D-sedoheptulose 7-phosphate isomerase: AZF01_15355.
- L-Tyrosine <=> 3-(4-Hydroxyphenyl)pyruvate. L-Tyrosine + 2-Oxoglutarate <=> 3-(4-Hydroxyphenyl)pyruvate + L-Glutamate (R00734, EC 2.6.1.1, 2.6.1.9). Catalysed by aspartate aminotransferase: AZF01_04655; histidinol-phosphate aminotransferase: AZF01_01420, AZF01_11975.
- 4-Maleylacetoacetate <=> 4-Fumarylacetoacetate (R03181, EC 5.2.1.2). Catalysed by maleylacetoacetate isomerase: AZF01_02565, AZF01_18250.
- L-Aspartate <=> beta-Alanine. L-Aspartate <=> beta-Alanine + CO2 (R00489, EC 4.1.1.15). Catalysed by glutamate decarboxylase: AZF01_20795.
- 3-Oxopropanoate <=> Acetyl-CoA. 3-Oxopropanoate + CoA + NAD+ <=> Acetyl-CoA + CO2 + NADH + H+ (R00705, EC 1.2.1.18, 1.2.1.27). Catalysed by malonate-semialdehyde dehydrogenase (acetylating) / methylmalonate-semialdehyde dehydrogenase: AZF01_13430.
- 3-Oxopropanoate <=> Acetyl-CoA. 3-Oxopropanoate + CoA + NADP+ <=> Acetyl-CoA + CO2 + NADPH + H+ (R00706, EC 1.2.1.18). Catalysed by malonate-semialdehyde dehydrogenase (acetylating) / methylmalonate-semialdehyde dehydrogenase: AZF01_13430.
- 2-Hydroxycyclohexane-1-carbonyl-CoA <=> 2-Oxocyclohexane-1-carbonyl-CoA. 2-Hydroxycyclohexane-1-carbonyl-CoA + NAD+ <=> 2-Oxocyclohexane-1-carbonyl-CoA + NADH + H+ (R05582, EC 1.1.1.-). Catalysed by 2-hydroxycyclohexanecarboxyl-CoA dehydrogenase: AZF01_16375.
- L-Ribulose 5-phosphate <=> D-Xylulose 5-phosphate (R05850, EC 5.1.3.4). Catalysed by L-ribulose-5-phosphate 4-epimerase: araD (AZF01_16550).
- Uracil <=> (Z)-3-Ureidoacrylate peracid. Uracil + Reduced FMN + Oxygen <=> (Z)-3-Ureidoacrylate peracid + FMN (R09936, EC 1.14.99.46). Catalysed by flavin reductase: AZF01_21525.
- (Z)-3-Ureidoacrylate peracid <=> (Z)-3-Peroxyaminoacrylate. (Z)-3-Ureidoacrylate peracid + H2O <=> (Z)-3-Peroxyaminoacrylate + Carbamate (R09947, EC 3.5.1.110). Catalysed by ureidoacrylate peracid hydrolase: AZF01_04430.
- 3-Aminopropanal <=> beta-Alanine. 3-Aminopropanal + NAD+ + H2O <=> beta-Alanine + NADH + H+ (R00904, EC 1.2.1.3). Catalysed by aldehyde dehydrogenase (NAD+): AZF01_03355, AZF01_07225, AZF01_14455.
- 1D-myo-Inositol 3-phosphate <=> myo-Inositol. 1D-myo-Inositol 3-phosphate + H2O <=> myo-Inositol + Orthophosphate (R01187, EC 3.1.3.25). Catalysed by myo-inositol-1(or 4)-monophosphatase: AZF01_04015, AZF01_06605, AZF01_14735, AZF01_17570.
- N4-Acetylaminobutanal <=> 4-Acetamidobutanoate. N4-Acetylaminobutanal + NAD+ + H2O <=> 4-Acetamidobutanoate + NADH + H+ (R05050, EC 1.2.1.3). Catalysed by aldehyde dehydrogenase (NAD+): AZF01_03355, AZF01_07225, AZF01_14455.
- gamma-L-Glutamylputrescine <=> gamma-Glutamyl-gamma-aminobutyraldehyde. gamma-L-Glutamylputrescine + H2O + Oxygen <=> gamma-Glutamyl-gamma-aminobutyraldehyde + Ammonia + Hydrogen peroxide (R07415, EC 1.4.3.-). Catalysed by gamma-glutamylputrescine oxidase: AZF01_15055.
- 6-Phospho-D-gluconate <=> 2-Dehydro-3-deoxy-6-phospho-D-gluconate. 6-Phospho-D-gluconate <=> 2-Dehydro-3-deoxy-6-phospho-D-gluconate + H2O (R02036, EC 4.2.1.12). Catalysed by phosphogluconate dehydratase: AZF01_10575, AZF01_15070.
- 1-Acyl-sn-glycerol 3-phosphate <=> Phosphatidate. Phosphatidate + CoA <=> 1-Acyl-sn-glycerol 3-phosphate + Acyl-CoA (R02241, EC 2.3.1.51). Catalysed by 1-acyl-sn-glycerol-3-phosphate acyltransferase: AZF01_01400.
- (S)-1-Pyrroline-5-carboxylate <=> L-Proline. L-Proline + NAD+ <=> (S)-1-Pyrroline-5-carboxylate + NADH + H+ (R01248, EC 1.5.1.2). Catalysed by pyrroline-5-carboxylate reductase: AZF01_14860, AZF01_20290.
- Ectoine <=> N(alpha)-Acetyl-L-2,4-diaminobutyrate. Ectoine + H2O <=> N(alpha)-Acetyl-L-2,4-diaminobutyrate (R09800, EC 3.5.4.44). Catalysed by ectoine hydrolase: AZF01_00750.
- Sedoheptulose 7-phosphate <=> D-glycero-alpha-D-manno-Heptose 7-phosphate (R09769, EC 5.3.1.28). Catalysed by D-sedoheptulose 7-phosphate isomerase: AZF01_15355.
- 3-(Methylthio)acryloyl-CoA <=> Methanethiol + Acetaldehyde. 3-(Methylthio)acryloyl-CoA + 2 H2O <=> Acetaldehyde + Methanethiol + CoA + CO2 (R10936, EC 4.2.1.155). Catalysed by (methylthio)acryloyl-CoA hydratase: AZF01_17850, AZF01_20095.
- 1,6-Anhydro-N-acetyl-beta-muramate <=> N-Acetylmuramic acid 6-phosphate. ATP + 1,6-Anhydro-N-acetyl-beta-muramate + H2O <=> ADP + N-Acetylmuramic acid 6-phosphate (R12755, EC 2.7.1.170). Catalysed by anhydro-N-acetylmuramic acid kinase: AZF01_07870.
- Prephenate <=> 3-(4-Hydroxyphenyl)pyruvate. Prephenate + NAD+ <=> 3-(4-Hydroxyphenyl)pyruvate + CO2 + NADH + H+ (R01728, EC 1.3.1.12). Catalysed by cyclohexadieny/prephenate dehydrogenase: AZF01_01415.
- L-Arogenate <=> L-Tyrosine. L-Arogenate + NAD+ <=> L-Tyrosine + CO2 + NADH + H+ (R00732, EC 1.3.1.43). Catalysed by cyclohexadieny/prephenate dehydrogenase: AZF01_01415.
- Pectin <=> Pectate. Pectin + n H2O <=> n Methanol + Pectate (R02362, EC 3.1.1.11). Catalysed by pectinesterase: AZF01_05305.
- L-Arogenate <=> L-Phenylalanine. L-Arogenate <=> L-Phenylalanine + H2O + CO2 (R00691, EC 4.2.1.51). Catalysed by prephenate dehydratase: AZF01_14925.
- UDP-glucose <=> UDP-6-sulfoquinovose. UDP-glucose + Sulfite <=> UDP-6-sulfoquinovose + H2O (R05775, EC 3.13.1.1). Catalysed by UDP-sulfoquinovose synthase: AZF01_05185.
- N-Acetyl-D-glucosamine <=> N-Acetyl-D-glucosamine 6-phosphate. ATP + N-Acetyl-D-glucosamine <=> ADP + N-Acetyl-D-glucosamine 6-phosphate (R01201, EC 2.7.1.59). Catalysed by N-acetylglucosamine kinase: AZF01_02875.
- Benzene <=> Phenol. Benzene + Oxygen + NADH + H+ <=> Phenol + NAD+ + H2O (R10042, EC 1.14.13.244). Catalysed by phenol/toluene 2-monooxygenase (NADH) P3/A3: AZF01_11210; phenol/toluene 2-monooxygenase (NADH) P1/A1: AZF01_11200; phenol/toluene 2-monooxygenase (NADH) P2/A2: AZF01_11205; phenol/toluene 2-monooxygenase (NADH) P4/A4: AZF01_11215; phenol/toluene 2-monooxygenase (NADH) P5/A5: AZF01_11220.
- Phenol <=> Catechol. Phenol + Oxygen + NADH + H+ <=> Catechol + NAD+ + H2O (R10043, EC 1.14.13.244). Catalysed by phenol/toluene 2-monooxygenase (NADH) P3/A3: AZF01_11210; phenol/toluene 2-monooxygenase (NADH) P1/A1: AZF01_11200; phenol/toluene 2-monooxygenase (NADH) P2/A2: AZF01_11205; phenol/toluene 2-monooxygenase (NADH) P4/A4: AZF01_11215; phenol/toluene 2-monooxygenase (NADH) P5/A5: AZF01_11220.
- Nitrate <=> Nitrite. Nitrate + Hydroquinone <=> Nitrite + Quinone + H2O (R09497, EC 1.7.5.1). Catalysed by nitrate reductase / nitrite oxidoreductase, alpha subunit: narZ; nitrate reductase / nitrite oxidoreductase, beta subunit: narH; nitrate reductase gamma subunit: AZF01_01665.
- UDP-N-acetyl-alpha-D-glucosamine <=> UDP-N-acetyl-D-mannosamine (R00420, EC 5.1.3.14). Catalysed by UDP-N-acetylglucosamine 2-epimerase (non-hydrolysing): AZF01_00780.
- Ubiquinone + NADH + H+ => Ubiquinol + NAD+. Ubiquinone + NADH + H+ + 4 H+ <=> Ubiquinol + NAD+ + 4 H+ (R11945, EC 7.1.1.2). Catalysed by NADH-quinone oxidoreductase subunit A: AZF01_06150; NADH-quinone oxidoreductase subunit B: AZF01_06155; NADH-quinone oxidoreductase subunit C: AZF01_06160; NADH-quinone oxidoreductase subunit D: AZF01_06170; NADH-quinone oxidoreductase subunit E: AZF01_06175; NADH-quinone oxidoreductase subunit F: AZF01_06180; NADH-quinone oxidoreductase subunit G: AZF01_06190; NADH-quinone oxidoreductase subunit H: AZF01_06195; NADH-quinone oxidoreductase subunit I: AZF01_06200; NADH-quinone oxidoreductase subunit J: AZF01_06205; NADH-quinone oxidoreductase subunit K: AZF01_06210; NADH-quinone oxidoreductase subunit L: AZF01_06215; NADH-quinone oxidoreductase subunit M: AZF01_06220; NADH-quinone oxidoreductase subunit N: AZF01_06225.
- D-Ribose 5-phosphate <=> 5-Phospho-alpha-D-ribose 1-diphosphate. ATP + D-Ribose 5-phosphate <=> AMP + 5-Phospho-alpha-D-ribose 1-diphosphate (R01049, EC 2.7.6.1). Catalysed by ribose-phosphate pyrophosphokinase: AZF01_02815.
- 2-Oxoadipate <=> Glutaryl-CoA. 2-Oxoadipate + CoA + NAD+ <=> Glutaryl-CoA + CO2 + NADH + H+ (R01933, EC 1.2.1.-). Catalysed by dihydrolipoyl dehydrogenase: AZF01_04180, AZF01_10030; 2-oxoglutarate dehydrogenase E2 component (dihydrolipoamide succinyltransferase): AZF01_04165.
- 6-Deoxy-6-sulfo-D-fructose <=> 6-Deoxy-6-sulfo-D-fructose 1-phosphate. ATP + 6-Deoxy-6-sulfo-D-fructose <=> ADP + 6-Deoxy-6-sulfo-D-fructose 1-phosphate (R10970, EC 2.7.1.184). Catalysed by sulfofructose kinase: AZF01_04490, AZF01_10580.
- Malonyl-[acyl-carrier protein] + Hexadecanoyl-[acp] <=> 3-Oxostearoyl-[acp]. Hexadecanoyl-[acp] + Malonyl-[acyl-carrier protein] <=> 3-Oxostearoyl-[acp] + Acyl-carrier protein + CO2 (R07762, EC 2.3.1.179, 2.3.1.41). Catalysed by 3-oxoacyl-[acyl-carrier-protein] synthase I: AZF01_01020; 3-oxoacyl-[acyl-carrier-protein] synthase II: AZF01_08640, AZF01_08645, AZF01_10385.
- 3-Oxostearoyl-[acp] <=> (3R)-3-Hydroxyoctadecanoyl-[acyl-carrier protein]. 3-Oxostearoyl-[acp] + NADPH + H+ <=> (3R)-3-Hydroxyoctadecanoyl-[acyl-carrier protein] + NADP+ (R07763, EC 1.1.1.100). Catalysed by 3-oxoacyl-[acyl-carrier protein] reductase: AZF01_07070, AZF01_10395, AZF01_12000, AZF01_15195, AZF01_16610, AZF01_17500, AZF01_19185, AZF01_21515.
- (3R)-3-Hydroxyoctadecanoyl-[acyl-carrier protein] <=> (2E)-Octadecenoyl-[acp]. (3R)-3-Hydroxyoctadecanoyl-[acyl-carrier protein] <=> (2E)-Octadecenoyl-[acp] + H2O (R07764, EC 2.3.1.-, 4.2.1.-). Catalysed by 3-hydroxyacyl-[acyl-carrier-protein] dehydratase: AZF01_08035, AZF01_08635.
- (2E)-Octadecenoyl-[acp] <=> Octadecanoyl-[acyl-carrier protein]. (2E)-Octadecenoyl-[acp] + NADH + H+ <=> Octadecanoyl-[acyl-carrier protein] + NAD+ (R07765, EC 1.3.1.9). Catalysed by enoyl-[acyl-carrier protein] reductase I: AZF01_01015, AZF01_05025.
- Octanoic acid <=> [Lipoyl-carrier protein E2]-N6-octanoyl-L-lysine. ATP + Octanoic acid + Lipoyl-carrier protein E2 <=> [Lipoyl-carrier protein E2]-N6-octanoyl-L-lysine + AMP + Diphosphate (R12429, EC 6.3.1.20). Catalysed by lipoate---protein ligase: AZF01_00325.
- Retinol <=> Retinal. Retinol + NAD+ <=> Retinal + NADH + H+ (R02124, EC 1.1.1.1). Catalysed by S-(hydroxymethyl)glutathione dehydrogenase / alcohol dehydrogenase: AZF01_09050.
- CoA <=> Acyl-carrier protein. CoA + Apo-[acyl-carrier protein] <=> Adenosine 3',5'-bisphosphate + Acyl-carrier protein (R01625, EC 2.7.8.7). Catalysed by holo-[acyl-carrier protein] synthase: AZF01_08530.
- Pantetheine 4'-phosphate <=> Dephospho-CoA. Dephospho-CoA + H2O <=> Pantetheine 4'-phosphate + AMP (R03036, EC 3.6.1.9). Catalysed by nucleoside triphosphate diphosphatase: AZF01_10100.
- Acetoacetyl-CoA <=> Acetoacetate. Succinyl-CoA + Acetoacetate <=> Succinate + Acetoacetyl-CoA (R00410, EC 2.8.3.5). Catalysed by 3-oxoacid CoA-transferase subunit A: AZF01_03805; 3-oxoacid CoA-transferase subunit B: AZF01_03800.
- Acetoacetyl-CoA <=> (S)-3-Hydroxybutanoyl-CoA. (S)-3-Hydroxybutanoyl-CoA + NADP+ <=> Acetoacetyl-CoA + NADPH + H+ (R01976, EC 1.1.1.157). Catalysed by 3-hydroxybutyryl-CoA dehydrogenase: AZF01_14190, AZF01_17495.
- 3-Oxopropanoate <=> beta-Alanine. L-Alanine + 3-Oxopropanoate <=> Pyruvate + beta-Alanine (R00907, EC 2.6.1.18). Catalysed by beta-alanine--pyruvate transaminase: AZF01_03950.
- Propanoyl-CoA <=> Propanoyl phosphate. Propanoyl-CoA + Orthophosphate <=> Propanoyl phosphate + CoA (R00921, EC 2.3.1.8). Catalysed by phosphate acetyltransferase: AZF01_13220, AZF01_19245.
- 2-Chloro-3-oxoadipate <=> 2,5-Dichloro-4-oxohex-2-enedioate. 2,5-Dichloro-4-oxohex-2-enedioate + 2 NADH + 2 H+ <=> 2-Chloro-3-oxoadipate + Hydrochloric acid + 2 NAD+ (R06848, EC 1.3.1.32). Catalysed by maleylacetate reductase: AZF01_21745.
- L-Glutamate <=> L-Glutamine. L-Glutamine + H2O <=> L-Glutamate + Ammonia (R00256, EC 3.5.1.2, 6.3.5.5). Catalysed by glutaminase: AZF01_06015; carbamoyl-phosphate synthase large subunit: AZF01_13175; carbamoyl-phosphate synthase small subunit: AZF01_13145; phosphoribosylformylglycinamidine synthase subunit PurQ / glutaminase: AZF01_09650.
- L-Glutamate <=> D-Glutamate (R00260, EC 5.1.1.3). Catalysed by glutamate racemase: AZF01_08075.
- 2-Oxoglutarate <=> L-Glutamate. 2 L-Glutamate + NADP+ <=> L-Glutamine + 2-Oxoglutarate + NADPH + H+ (R00114, EC 1.4.1.13). Catalysed by glutamate synthase (NADPH) large chain: AZF01_02975; glutamate synthase (NADPH) small chain: gltD.
- L-Glutamate <=> (S)-1-Pyrroline-5-carboxylate. (S)-1-Pyrroline-5-carboxylate + NAD+ + 2 H2O <=> L-Glutamate + NADH + H+ (R00707, EC 1.2.1.88). Catalysed by RHH-type transcriptional regulator, proline utilization regulon repressor / proline dehydrogenase / delta 1-pyrroline-5-carboxylate dehydrogenase: AZF01_04505.
- 2-Oxoglutarate <=> L-Glutamate. L-Glutamate + NAD+ + H2O <=> 2-Oxoglutarate + Ammonia + NADH + H+ (R00243, EC 1.4.1.2). Catalysed by glutamate dehydrogenase: AZF01_00835.
- Glyoxylate <=> Glycolate. Glycolate + NADP+ <=> Glyoxylate + NADPH + H+ (R00465, EC 1.1.1.79). Catalysed by glyoxylate/hydroxypyruvate reductase: AZF01_00085.
- (4R)-4-Hydroxy-2-oxoglutarate <=> L-erythro-4-Hydroxyglutamate. L-erythro-4-Hydroxyglutamate + 2-Oxoglutarate <=> (4R)-4-Hydroxy-2-oxoglutarate + L-Glutamate (R05052, EC 2.6.1.1). Catalysed by aspartate aminotransferase: AZF01_04655.
- L-erythro-4-Hydroxyglutamate <=> L-1-Pyrroline-3-hydroxy-5-carboxylate. L-1-Pyrroline-3-hydroxy-5-carboxylate + NAD+ + 2 H2O <=> L-erythro-4-Hydroxyglutamate + NADH + H+ (R04444, EC 1.2.1.88). Catalysed by RHH-type transcriptional regulator, proline utilization regulon repressor / proline dehydrogenase / delta 1-pyrroline-5-carboxylate dehydrogenase: AZF01_04505.
- L-erythro-4-Hydroxyglutamate <=> L-1-Pyrroline-3-hydroxy-5-carboxylate. L-1-Pyrroline-3-hydroxy-5-carboxylate + NADP+ + 2 H2O <=> L-erythro-4-Hydroxyglutamate + NADPH + H+ (R04445, EC 1.2.1.88). Catalysed by RHH-type transcriptional regulator, proline utilization regulon repressor / proline dehydrogenase / delta 1-pyrroline-5-carboxylate dehydrogenase: AZF01_04505.
- L-erythro-4-Hydroxyglutamate <=> L-4-Hydroxyglutamate semialdehyde. L-erythro-4-Hydroxyglutamate + NADH + H+ <=> L-4-Hydroxyglutamate semialdehyde + NAD+ + H2O (R05051, EC 1.2.1.88). Catalysed by RHH-type transcriptional regulator, proline utilization regulon repressor / proline dehydrogenase / delta 1-pyrroline-5-carboxylate dehydrogenase: AZF01_04505.
- (4R)-4-Hydroxy-2-oxoglutarate <=> L-erythro-4-Hydroxyglutamate. D-Aspartate + (4R)-4-Hydroxy-2-oxoglutarate <=> Oxaloacetate + L-erythro-4-Hydroxyglutamate (R05053, EC 2.6.1.21). Catalysed by D-alanine transaminase: AZF01_20945.
- Glyoxylate <=> Glycolate. Glycolate + Acceptor <=> Glyoxylate + Reduced acceptor (R00476, EC 1.1.99.14). Catalysed by glycolate dehydrogenase FAD-linked subunit: AZF01_13025; glycolate dehydrogenase FAD-binding subunit: AZF01_13030; glycolate dehydrogenase iron-sulfur subunit: AZF01_13040.
- Pyridoxine <=> Pyridoxine phosphate. ATP + Pyridoxine <=> ADP + Pyridoxine phosphate (R01909, EC 2.7.1.35). Catalysed by pyridoxine kinase: AZF01_00830, AZF01_13820.
- Hydroxypyruvate <=> 2-Hydroxy-3-oxopropanoate (R01394, EC 5.3.1.22). Catalysed by hydroxypyruvate isomerase: AZF01_11380, AZF01_14530.
- Glycine <=> L-Threonine. L-Threonine <=> Glycine + Acetaldehyde (R00751, EC 4.1.2.48). Catalysed by threonine aldolase: AZF01_02970.
- L-Aspartate <=> D-Aspartate (R00491, EC 5.1.1.13). Catalysed by aspartate racemase: AZF01_00395.
- Pyruvate <=> (S)-Lactate. (S)-Lactate + 2 Ferricytochrome c <=> Pyruvate + 2 Ferrocytochrome c + 2 H+ (R00196, EC 1.1.2.3). Catalysed by L-lactate dehydrogenase (cytochrome): lldD (AZF01_03870).
- Acetate <=> Acetyl adenylate. ATP + Acetate <=> Diphosphate + Acetyl adenylate (R00316, EC 6.2.1.1). Catalysed by acetyl-CoA synthetase: AZF01_20245.
- Acetyl adenylate <=> Acetyl-CoA. Acetyl adenylate + CoA <=> AMP + Acetyl-CoA (R00236, EC 6.2.1.1). Catalysed by acetyl-CoA synthetase: AZF01_20245.
- Acetaldehyde <=> Acetate. Acetaldehyde + NAD+ + H2O <=> Acetate + NADH + H+ (R00710, EC 1.2.1.3). Catalysed by aldehyde dehydrogenase (NAD+): AZF01_03355, AZF01_07225, AZF01_14455.
- Acetaldehyde <=> Acetate. Acetaldehyde + NADP+ + H2O <=> Acetate + NADPH + H+ (R00711, EC 1.2.1.-). Catalysed by aldehyde dehydrogenase: AZF01_10270.
- alpha-D-Ribose 1-methylphosphonate 5-triphosphate <=> alpha-D-Ribose 1-methylphosphonate 5-phosphate. alpha-D-Ribose 1-methylphosphonate 5-triphosphate + H2O <=> alpha-D-Ribose 1-methylphosphonate 5-phosphate + Diphosphate (R10186, EC 3.6.1.63). Catalysed by alpha-D-ribose 1-methylphosphonate 5-triphosphate diphosphatase: AZF01_00020.
- alpha-D-Ribose 1,2-cyclic phosphate 5-phosphate <=> D-Ribose 1,5-bisphosphate. alpha-D-Ribose 1,2-cyclic phosphate 5-phosphate + H2O <=> D-Ribose 1,5-bisphosphate (R10205, EC 3.1.4.55). Catalysed by phosphoribosyl 1,2-cyclic phosphate phosphodiesterase: AZF01_08910.
- D-Ribose 1,5-bisphosphate <=> 5-Phospho-alpha-D-ribose 1-diphosphate. D-Ribose 1,5-bisphosphate + ATP <=> 5-Phospho-alpha-D-ribose 1-diphosphate + ADP (R06836, EC 2.7.4.23). Catalysed by ribose 1,5-bisphosphokinase: AZF01_00015.
- (S)-Lactate <=> Lactoyl-CoA. Lactoyl-CoA + Propanoate <=> (S)-Lactate + Propanoyl-CoA (R01449, EC 2.8.3.1). Catalysed by propionate CoA-transferase: AZF01_15505, AZF01_19830.
